AGORA2 Enterococcus faecium TX0133A: Selenoamino acid metabolism
Organism: Enterococcus faecium TX0133A
4 reactions and 11 genes.

1. Cystathionine Gamma-Lyase (HMR_7137), EC 4.4.1.1
   H2O + selenomethionine ⇌ 2-Oxobutanoate + Methaneselenol + Ammonium  (cytosol)
   Genes: 749521.3.79.peg
   KEGG R04770

2. Se-Adenosylselenohomocysteine Hydrolase (SEAHCYSHYD), EC 3.3.1.1
   H2O + Se-Adenosylselenohomocysteine → Adenosine + Selenohomocysteine  (cytosol)
   Genes: WP_002298881.1 or WP_002300333.1 or WP_002301349.1 or HMPREF9523_RS00575 or E6A31_RS06975 or HMPREF9523_RS10595
   MetaNetX MNXR4794

3. Selanocystathionine Beta-Synthase (SELCYSTS), EC 4.2.1.22
   Selenohomocysteine + L-serine → H2O + Selenocystathionine  (cytosol)
   Genes: HMPREF9523_RS00375
   MetaNetX MNXR4803

4. selenocysteine synthase (SELCYSS), EC 2.9.1.1
   Selenophosphate + L-Seryl-tRNA(Sec) → H+ + phosphate + L-Selenocysteinyl-tRNA(Sec)  (cytosol)
   Genes: WP_002296442.1 or HMPREF9523_RS12410 or HMPREF9523_RS04865

Genes: 749521.3.79.peg, WP_002298881.1, WP_002300333.1, WP_002301349.1, HMPREF9523_RS00575, E6A31_RS06975, HMPREF9523_RS10595, WP_002296442.1, HMPREF9523_RS12410, HMPREF9523_RS04865, HMPREF9523_RS00375